Butanoate metabolism in an organism or community that the file does not name
Subsystem of iMA1267 (SBGlab/SBG_GEMs), a genome-scale metabolic model of an organism or community that the file does not name. It holds 4 reactions and 4 genes.
The model file names no subsystems; reactions are grouped by the subsystem or pathway that their identifiers have in BiGG, VMH, KEGG or MetaCyc, so a group may be only a fragment of its pathway.

reaction | equation | compartment | EC | gene rule | PMID
3 hydroxybutyryl CoA dehydratase | Crotonoyl CoA + H2O <-> R 3 Hydroxybutanoyl CoA | cytosol | - | ORM47204.1 | -
R 3 HydroxybutanoateNAD oxidoreductase | R 3 Hydroxybutanoate + NAD+ <-> Acetoacetate + H + Nicotinamide adenine dinucleotide reduced | cytosol | 1.1.1.30 | ORM45717.1 | -
R R butanediol dehydrogenase | R R 2 3 Butanediol + NAD+ <-> R Acetoin + H + Nicotinamide adenine dinucleotide reduced | cytosol | 1.1.1.4 | ORM49754.1 | -
HCO3 equilibration reaction | CO2 + H2O <-> H + Bicarbonate | cytosol | 4.2.1.1 | ORM47917.1 | -

Genes: ORM47204.1, ORM45717.1, ORM49754.1, ORM47917.1